# Carbon metabolism - Phytobacter sp. MRY16-398
KEGG pathway mety01200
Organism: Phytobacter sp. MRY16-398 (Prokaryotes > Bacteria > Enterobacteria > Phytobacter)
Projected from a reference pathway through KEGG orthologs, so not all of it need apply to this organism.
Class: Pathway map

## Pentose phosphate pathway (Pentose phosphate cycle) (module M00004, complete in this genome)
1. beta-D-Glucose 6-phosphate => D-Glucono-1,5-lactone 6-phosphate. beta-D-Glucose 6-phosphate + NADP+ <=> D-Glucono-1,5-lactone 6-phosphate + NADPH + H+ (R02736, EC 1.1.1.363, 1.1.1.49). Catalysed by glucose-6-phosphate 1-dehydrogenase: zwf (MRY16398_35610). Alternatively: beta-D-Glucose 6-phosphate + NAD+ <=> D-Glucono-1,5-lactone 6-phosphate + NADH + H+ (R10907, EC 1.1.1.363). Catalysed by glucose-6-phosphate 1-dehydrogenase: zwf.
2. D-Glucono-1,5-lactone 6-phosphate => 6-Phospho-D-gluconate. D-Glucono-1,5-lactone 6-phosphate + H2O <=> 6-Phospho-D-gluconate (R02035, EC 3.1.1.31). Catalysed by 6-phosphogluconolactonase: pgl (MRY16398_40010).
3. 6-Phospho-D-gluconate => D-Ribulose 5-phosphate. 6-Phospho-D-gluconate + NADP+ <=> D-Ribulose 5-phosphate + CO2 + NADPH + H+ (R01528, EC 1.1.1.44). Catalysed by 6-phosphogluconate dehydrogenase: gnd (MRY16398_18090). Alternatively: 6-Phospho-D-gluconate + NAD+ <=> D-Ribulose 5-phosphate + CO2 + NADH + H+ (R10221, EC 1.1.1.343). Catalysed by 6-phosphogluconate dehydrogenase: gnd.
4. D-Ribulose 5-phosphate <=> D-Xylulose 5-phosphate (R01529, EC 5.1.3.1). Catalysed by ribulose-phosphate 3-epimerase: MRY16398_04090.
5. From the product of step 3: D-Ribulose 5-phosphate <=> D-Ribose 5-phosphate. D-Ribose 5-phosphate <=> D-Ribulose 5-phosphate (R01056, EC 5.3.1.6). Catalysed by ribose 5-phosphate isomerase A: rpiA (MRY16398_09030).
6. D-Ribose 5-phosphate + D-Xylulose 5-phosphate <=> Sedoheptulose 7-phosphate + D-Glyceraldehyde 3-phosphate. Sedoheptulose 7-phosphate + D-Glyceraldehyde 3-phosphate <=> D-Ribose 5-phosphate + D-Xylulose 5-phosphate (R01641, EC 2.2.1.1). Catalysed by transketolase: MRY16398_08950, MRY16398_14530, tklB (MRY16398_20280), MRY16398_20290, MRY16398_41650, MRY16398_41660.
7. Sedoheptulose 7-phosphate + D-Glyceraldehyde 3-phosphate <=> D-Erythrose 4-phosphate + D-Fructose 6-phosphate (R08575, EC 2.2.1.2). Catalysed by transaldolase: tal (MRY16398_14540), talB (MRY16398_48200).
8. D-Erythrose 4-phosphate + D-Xylulose 5-phosphate <=> D-Fructose 6-phosphate + D-Glyceraldehyde 3-phosphate. D-Fructose 6-phosphate + D-Glyceraldehyde 3-phosphate <=> D-Erythrose 4-phosphate + D-Xylulose 5-phosphate (R01067, EC 2.2.1.1). Catalysed by transketolase: MRY16398_08950, MRY16398_14530, tklB, MRY16398_20290, MRY16398_41650, MRY16398_41660.
9. D-Fructose 6-phosphate <=> alpha-D-Glucose 6-phosphate. alpha-D-Glucose 6-phosphate <=> D-Fructose 6-phosphate (R13199, EC 5.3.1.9). Catalysed by glucose-6-phosphate isomerase: pgi (MRY16398_53310).
10. alpha-D-Glucose 6-phosphate <=> beta-D-Glucose 6-phosphate (R02739, EC 5.3.1.9). Catalysed by glucose-6-phosphate isomerase: pgi.

## Glycolysis (Embden-Meyerhof pathway), glucose => pyruvate (module M00001, complete in this genome)
1. alpha-D-Glucose => alpha-D-Glucose 6-phosphate. ATP + alpha-D-Glucose <=> ADP + alpha-D-Glucose 6-phosphate (R01786, EC 2.7.1.2). Catalysed by glucokinase: glk (MRY16398_14890).
2. alpha-D-Glucose 6-phosphate <=> D-Fructose 6-phosphate. Reaction R13199 (pgi), as in step 9 of module M00004.
3. D-Fructose 6-phosphate => D-Fructose 1,6-bisphosphate. ATP + D-Fructose 6-phosphate <=> ADP + D-Fructose 1,6-bisphosphate (R00756, EC 2.7.1.11). Catalysed by 6-phosphofructokinase 1: pfkA (MRY16398_55390), pfkA2 (MRY16398_55810); 6-phosphofructokinase 2: pfkB (MRY16398_22600).
4. D-Fructose 1,6-bisphosphate <=> Glycerone phosphate + D-Glyceraldehyde 3-phosphate (R01068, EC 4.1.2.13). Catalysed by fructose-bisphosphate aldolase, class II: MRY16398_00950, MRY16398_00960, MRY16398_08980, MRY16398_52140, fba (MRY16398_55780); fructose-bisphosphate aldolase, class I: MRY16398_17600.
5. Glycerone phosphate <=> D-Glyceraldehyde 3-phosphate. D-Glyceraldehyde 3-phosphate <=> Glycerone phosphate (R01015, EC 5.3.1.1). Catalysed by triosephosphate isomerase (TIM): tpiA (MRY16398_55330).
6. D-Glyceraldehyde 3-phosphate <=> 3-Phospho-D-glyceroyl phosphate. D-Glyceraldehyde 3-phosphate + Orthophosphate + NAD+ <=> 3-Phospho-D-glyceroyl phosphate + NADH + H+ (R01061, EC 1.2.1.12). Catalysed by glyceraldehyde 3-phosphate dehydrogenase (phosphorylating): MRY16398_22050, MRY16398_28670, MRY16398_29900.
7. 3-Phospho-D-glyceroyl phosphate <=> 3-Phospho-D-glycerate. ATP + 3-Phospho-D-glycerate <=> ADP + 3-Phospho-D-glyceroyl phosphate (R01512, EC 2.7.2.3). Catalysed by phosphoglycerate kinase: pgk (MRY16398_08970).
8. 3-Phospho-D-glycerate <=> 2-Phospho-D-glycerate. 2-Phospho-D-glycerate <=> 3-Phospho-D-glycerate (R01518, EC 5.4.2.11, 5.4.2.12). Catalysed by 2,3-bisphosphoglycerate-dependent phosphoglycerate mutase: gpmA (MRY16398_40140); 2,3-bisphosphoglycerate-independent phosphoglycerate mutase: gpmI (MRY16398_01380); 2,3-bisphosphoglycerate-dependent phosphoglycerate mutase: MRY16398_23290, gpmB (MRY16398_48340).
9. 2-Phospho-D-glycerate <=> Phosphoenolpyruvate. 2-Phospho-D-glycerate <=> Phosphoenolpyruvate + H2O (R00658, EC 4.2.1.11). Catalysed by enolase 1/2/3: eno (MRY16398_10300), eno (MRY16398_44920).
10. Phosphoenolpyruvate => Pyruvate. ATP + Pyruvate <=> ADP + Phosphoenolpyruvate (R00200, EC 2.7.1.40). Catalysed by pyruvate kinase: MRY16398_23380, MRY16398_35630.

## Citrate cycle (TCA cycle, Krebs cycle) (module M00009, complete in this genome)
1. Acetyl-CoA + Oxaloacetate <=> Citrate. Citrate + CoA <=> Acetyl-CoA + H2O + Oxaloacetate (R00351, EC 2.3.3.1). Catalysed by citrate synthase: MRY16398_28490, gltA (MRY16398_40410).
2. Citrate => Isocitrate. Citrate <=> cis-Aconitate + H2O (R01325, EC 4.2.1.3). Catalysed by aconitate hydratase: MRY16398_30520; aconitate hydratase 2 / 2-methylisocitrate dehydratase: acnB (MRY16398_42980), MRY16398_46990. Then: Isocitrate <=> cis-Aconitate + H2O (R01900, EC 4.2.1.3). Catalysed by aconitate hydratase: MRY16398_30520; aconitate hydratase 2 / 2-methylisocitrate dehydratase: acnB, MRY16398_46990. Alternatively: Citrate <=> Isocitrate (R01324, EC 4.2.1.3). Catalysed by aconitate hydratase: MRY16398_30520; aconitate hydratase 2 / 2-methylisocitrate dehydratase: acnB, MRY16398_46990.
3. Isocitrate => 2-Oxoglutarate. Isocitrate + NADP+ <=> Oxalosuccinate + NADPH + H+ (R01899, EC 1.1.1.42). Catalysed by isocitrate dehydrogenase: MRY16398_21770. Then: Oxalosuccinate <=> 2-Oxoglutarate + CO2 (R00268, EC 1.1.1.42). Catalysed by isocitrate dehydrogenase: MRY16398_21770. Alternatively: Isocitrate + NADP+ <=> 2-Oxoglutarate + CO2 + NADPH + H+ (R00267, EC 1.1.1.42). Catalysed by isocitrate dehydrogenase: MRY16398_21770.
4. 2-Oxoglutarate + Enzyme N6-(lipoyl)lysine => [Dihydrolipoyllysine-residue succinyltransferase] S-succinyldihydrolipoyllysine. 2-Oxoglutarate + Thiamin diphosphate <=> 3-Carboxy-1-hydroxypropyl-ThPP + CO2 (R00621, EC 1.2.4.2). Catalysed by 2-oxoglutarate dehydrogenase E1 component: sucA (MRY16398_40360). Then: 3-Carboxy-1-hydroxypropyl-ThPP + Enzyme N6-(lipoyl)lysine <=> [Dihydrolipoyllysine-residue succinyltransferase] S-succinyldihydrolipoyllysine + Thiamin diphosphate (R03316, EC 1.2.4.2). Catalysed by 2-oxoglutarate dehydrogenase E1 component: sucA. Alternatively: 2-Oxoglutarate + Enzyme N6-(lipoyl)lysine <=> [Dihydrolipoyllysine-residue succinyltransferase] S-succinyldihydrolipoyllysine + CO2 (R01700, EC 1.2.4.2). Catalysed by 2-oxoglutarate dehydrogenase E1 component: sucA.
5. [Dihydrolipoyllysine-residue succinyltransferase] S-succinyldihydrolipoyllysine => Succinyl-CoA + Enzyme N6-(dihydrolipoyl)lysine. Succinyl-CoA + Enzyme N6-(dihydrolipoyl)lysine <=> CoA + [Dihydrolipoyllysine-residue succinyltransferase] S-succinyldihydrolipoyllysine (R02570, EC 2.3.1.61). Catalysed by 2-oxoglutarate dehydrogenase E2 component (dihydrolipoamide succinyltransferase): sucB (MRY16398_40350).
6. Enzyme N6-(dihydrolipoyl)lysine => Enzyme N6-(lipoyl)lysine. Enzyme N6-(dihydrolipoyl)lysine + NAD+ <=> Enzyme N6-(lipoyl)lysine + NADH + H+ (R07618, EC 1.8.1.4). Catalysed by dihydrolipoyl dehydrogenase: lpdA (MRY16398_47020).
7. Succinyl-CoA <=> Succinate. ATP + Succinate + CoA <=> ADP + Orthophosphate + Succinyl-CoA (R00405, EC 6.2.1.5). Catalysed by succinyl-CoA synthetase alpha subunit: sucD (MRY16398_40330); succinyl-CoA synthetase beta subunit: sucC (MRY16398_40340).
8. Succinate <=> Fumarate. Quinone + Succinate <=> Hydroquinone + Fumarate (R02164, EC 1.3.5.1). Catalysed by succinate dehydrogenase flavoprotein subunit: MRY16398_05540, sdhA (MRY16398_40380); succinate dehydrogenase iron-sulfur subunit: sdhB (MRY16398_40370); succinate dehydrogenase cytochrome b subunit: sdhC (MRY16398_40400); succinate dehydrogenase membrane anchor subunit: sdhD (MRY16398_40390); succinate dehydrogenase flavoprotein subunit: MRY16398_51010; succinate dehydrogenase iron-sulfur subunit: MRY16398_51020; succinate dehydrogenase subunit C: frdC (MRY16398_51030); succinate dehydrogenase subunit D: frdD (MRY16398_51040).
9. Fumarate <=> (S)-Malate. (S)-Malate <=> Fumarate + H2O (R01082, EC 4.2.1.2). Catalysed by fumarate hydratase, class I: MRY16398_23870, MRY16398_32650; fumarate hydratase, class II: fumC (MRY16398_23880).
10. (S)-Malate => Oxaloacetate. (S)-Malate + NAD+ <=> Oxaloacetate + NADH + H+ (R00342, EC 1.1.1.37). Catalysed by malate dehydrogenase: mdh (MRY16398_05400). Alternatively: (S)-Malate + Quinone <=> Oxaloacetate + Hydroquinone (R00361, EC 1.1.5.4). Catalysed by malate dehydrogenase (quinone): mqo (MRY16398_16660).

## Glyoxylate cycle (module M00012, complete in this genome)
1. Acetyl-CoA + Oxaloacetate <=> Citrate. Reaction R00351 (MRY16398_28490, gltA), as in step 1 of module M00009.
2. Citrate => cis-Aconitate. Reaction R01325 (MRY16398_30520, acnB, MRY16398_46990), as in step 2 of module M00009.
3. cis-Aconitate => Isocitrate. Reaction R01900 (MRY16398_30520, acnB, MRY16398_46990), as in step 2 of module M00009.
4. Isocitrate => Glyoxylate. Isocitrate <=> Succinate + Glyoxylate (R00479, EC 4.1.3.1). Catalysed by isocitrate/methylisocitrate lyase: MRY16398_53490.
5. Acetyl-CoA + Glyoxylate <=> (S)-Malate. (S)-Malate + CoA <=> Acetyl-CoA + H2O + Glyoxylate (R00472, EC 2.3.3.9). Catalysed by malate synthase: MRY16398_53500.
6. (S)-Malate <=> Oxaloacetate. Reaction R00342 (mdh), as in step 10 of module M00009.

## Entner-Doudoroff pathway, glucose-6P => glyceraldehyde-3P + pyruvate (module M00008, complete in this genome)
1. beta-D-Glucose 6-phosphate => D-Glucono-1,5-lactone 6-phosphate. Reaction R02736 (zwf), as in step 1 of module M00004.
2. D-Glucono-1,5-lactone 6-phosphate => 6-Phospho-D-gluconate. Reaction R02035 (pgl), as in step 2 of module M00004.
3. 6-Phospho-D-gluconate => 2-Dehydro-3-deoxy-6-phospho-D-gluconate. 6-Phospho-D-gluconate <=> 2-Dehydro-3-deoxy-6-phospho-D-gluconate + H2O (R02036, EC 4.2.1.12). Catalysed by phosphogluconate dehydratase: MRY16398_35600.
4. 2-Dehydro-3-deoxy-6-phospho-D-gluconate <=> D-Glyceraldehyde 3-phosphate + Pyruvate (R05605, EC 4.1.2.14). Catalysed by 2-dehydro-3-deoxyphosphogluconate aldolase / (4S)-4-hydroxy-2-oxoglutarate aldolase: eda (MRY16398_35590).

## Glycine cleavage system (module M00621, complete in this genome)
1. Glycine + Lipoylprotein <=> [Protein]-S8-aminomethyldihydrolipoyllysine + CO2 (R03425, EC 1.4.4.2). Catalysed by glycine cleavage system P protein (glycine dehydrogenase): gcvP (MRY16398_09140).
2. [Protein]-S8-aminomethyldihydrolipoyllysine + Tetrahydrofolate <=> Dihydrolipoylprotein + 5,10-Methylenetetrahydrofolate + Ammonia (R04125, EC 2.1.2.10). Catalysed by glycine cleavage system T protein (aminomethyltransferase): gcvT (MRY16398_09120).
3. Dihydrolipoylprotein => Lipoylprotein. Dihydrolipoylprotein + NAD+ <=> Lipoylprotein + NADH + H+ (R03815, EC 1.8.1.4). Catalysed by dihydrolipoyl dehydrogenase: lpdA.
4. From the substrate of step 2: Glycine + Tetrahydrofolate => Ammonia + 5,10-Methylenetetrahydrofolate. Glycine + Tetrahydrofolate + NAD+ <=> 5,10-Methylenetetrahydrofolate + Ammonia + CO2 + NADH + H+ (R01221, EC 1.4.1.27). Catalysed by glycine cleavage system P protein (glycine dehydrogenase): gcvP; dihydrolipoyl dehydrogenase: lpdA; glycine cleavage system T protein (aminomethyltransferase): gcvT; glycine cleavage system H protein: gcvH (MRY16398_09130).

## Serine biosynthesis, glycerate-3P => serine (module M00020, complete in this genome)
1. 3-Phospho-D-glycerate => 3-Phosphonooxypyruvate. 3-Phospho-D-glycerate + NAD+ <=> 3-Phosphonooxypyruvate + NADH + H+ (R01513, EC 1.1.1.95). Catalysed by D-3-phosphoglycerate dehydrogenase / 2-oxoglutarate reductase: MRY16398_03120, MRY16398_09040.
2. 3-Phosphonooxypyruvate => O-Phospho-L-serine. O-Phospho-L-serine + 2-Oxoglutarate <=> 3-Phosphonooxypyruvate + L-Glutamate (R04173, EC 2.6.1.52). Catalysed by phosphoserine aminotransferase: serC-2 (MRY16398_07690), serC (MRY16398_38270).
3. O-Phospho-L-serine => L-Serine. O-Phospho-L-serine + H2O <=> L-Serine + Orthophosphate (R00582, EC 3.1.3.3). Catalysed by phosphoserine phosphatase: serB (MRY16398_48410).

## Pyruvate oxidation, pyruvate => acetyl-CoA (module M00307, complete in this genome)
1. Pyruvate + Thiamin diphosphate => 2-(alpha-Hydroxyethyl)thiamine diphosphate. Pyruvate + Thiamin diphosphate <=> 2-(alpha-Hydroxyethyl)thiamine diphosphate + CO2 (R00014, EC 1.2.4.1). Catalysed by pyruvate dehydrogenase E1 component: aceE (MRY16398_47040).
2. 2-(alpha-Hydroxyethyl)thiamine diphosphate + Enzyme N6-(lipoyl)lysine <=> [Dihydrolipoyllysine-residue acetyltransferase] S-acetyldihydrolipoyllysine + Thiamin diphosphate (R03270, EC 1.2.4.1). Catalysed by pyruvate dehydrogenase E1 component: aceE.
3. [Dihydrolipoyllysine-residue acetyltransferase] S-acetyldihydrolipoyllysine => Acetyl-CoA + Enzyme N6-(dihydrolipoyl)lysine. Acetyl-CoA + Enzyme N6-(dihydrolipoyl)lysine <=> CoA + [Dihydrolipoyllysine-residue acetyltransferase] S-acetyldihydrolipoyllysine (R02569, EC 2.3.1.12). Catalysed by pyruvate dehydrogenase E2 component (dihydrolipoyllysine-residue acetyltransferase): aceF (MRY16398_47030).
Alternative to steps 1-3: Pyruvate => Acetyl-CoA. Pyruvate + CoA + NAD+ <=> Acetyl-CoA + CO2 + NADH + H+ (R00209, EC 1.2.1.104). Catalysed by pyruvate dehydrogenase E1 component: aceE; dihydrolipoyl dehydrogenase: lpdA; pyruvate dehydrogenase E2 component (dihydrolipoyllysine-residue acetyltransferase): aceF. Alternatively: 2 Reduced ferredoxin + Acetyl-CoA + CO2 + 2 H+ <=> 2 Oxidized ferredoxin + Pyruvate + CoA (R01196, EC 1.2.7.1). Catalysed by pyruvate-ferredoxin/flavodoxin oxidoreductase: nifJ2 (MRY16398_27910), ydbK (MRY16398_30070). Alternatively: Pyruvate + CoA + Oxidized flavodoxin <=> Acetyl-CoA + CO2 + Reduced flavodoxin (R10866, EC 1.2.8.1). Catalysed by pyruvate-ferredoxin/flavodoxin oxidoreductase: nifJ2, ydbK.
4. Enzyme N6-(dihydrolipoyl)lysine => Enzyme N6-(lipoyl)lysine. Reaction R07618 (lpdA), as in step 6 of module M00009.

## Cysteine biosynthesis, serine => cysteine (module M00021, complete in this genome)
1. L-Serine => O-Acetyl-L-serine. L-Serine + Acetyl-CoA <=> O-Acetyl-L-serine + CoA (R00586, EC 2.3.1.30). Catalysed by serine O-acetyltransferase: cysE (MRY16398_01430), MRY16398_08340.
2. O-Acetyl-L-serine + Hydrogen sulfide => L-Cysteine. O-Acetyl-L-serine + Hydrogen sulfide <=> L-Cysteine + Acetate (R00897, EC 2.5.1.47). Catalysed by cysteine synthase: MRY16398_14730, MRY16398_43940.

## Phosphate acetyltransferase-acetate kinase pathway, acetyl-CoA => acetate (module M00579, complete in this genome)
1. Acetyl-CoA <=> Acetyl phosphate. Acetyl-CoA + Orthophosphate <=> CoA + Acetyl phosphate (R00230, EC 2.3.1.8). Catalysed by phosphate acetyltransferase: MRY16398_16070.
2. Acetyl phosphate <=> Acetate. ATP + Acetate <=> ADP + Acetyl phosphate (R00315, EC 2.7.2.1). Catalysed by acetate kinase: ackA (MRY16398_16080).

## Reductive pentose phosphate cycle (Calvin cycle) (module M00165, partly present)
1. CO2 + D-Ribulose 1,5-bisphosphate => 3-Phospho-D-glycerate. Reaction R00024. No gene is listed for this step.
2. 3-Phospho-D-glycerate <=> 3-Phospho-D-glyceroyl phosphate. Reaction R01512 (pgk), as in step 7 of module M00001.
3. 3-Phospho-D-glyceroyl phosphate <=> D-Glyceraldehyde 3-phosphate. Reaction R01061 (MRY16398_22050, MRY16398_28670, MRY16398_29900), as in step 6 of module M00001.
4. D-Glyceraldehyde 3-phosphate <=> Glycerone phosphate. Reaction R01015 (tpiA), as in step 5 of module M00001.
5. D-Glyceraldehyde 3-phosphate + Glycerone phosphate <=> D-Fructose 1,6-bisphosphate. Reaction R01068 (MRY16398_00950, MRY16398_00960, MRY16398_08980, MRY16398_52140, fba, MRY16398_17600), as in step 4 of module M00001.
6. D-Fructose 1,6-bisphosphate => D-Fructose 6-phosphate. D-Fructose 1,6-bisphosphate + H2O <=> D-Fructose 6-phosphate + Orthophosphate (R00762, EC 3.1.3.11). Catalysed by fructose-1,6-bisphosphatase II: glpX (MRY16398_55290); fructose-1,6-bisphosphatase I: fbp (MRY16398_50220).
7. D-Fructose 6-phosphate + D-Glyceraldehyde 3-phosphate <=> D-Erythrose 4-phosphate + D-Xylulose 5-phosphate. Reaction R01067 (MRY16398_08950, MRY16398_14530, tklB, MRY16398_20290, MRY16398_41650, MRY16398_41660), as in step 8 of module M00004.
8. D-Erythrose 4-phosphate + Glycerone phosphate => Sedoheptulose 1,7-bisphosphate. Sedoheptulose 1,7-bisphosphate <=> Glycerone phosphate + D-Erythrose 4-phosphate (R01829, EC 4.1.2.13). Catalysed by fructose-bisphosphate aldolase, class II: MRY16398_00950, MRY16398_00960, MRY16398_08980, MRY16398_52140, fba; fructose-bisphosphate aldolase, class I: MRY16398_17600.
9. From the product of step 7: D-Erythrose 4-phosphate + D-Fructose 6-phosphate <=> Sedoheptulose 7-phosphate + D-Glyceraldehyde 3-phosphate. Reaction R08575 (tal, talB), as in step 7 of module M00004.
10. From the product of step 8: Sedoheptulose 1,7-bisphosphate => Sedoheptulose 7-phosphate. Reaction R01845. No gene is listed for this step.
11. Sedoheptulose 7-phosphate + D-Glyceraldehyde 3-phosphate <=> D-Ribose 5-phosphate + D-Xylulose 5-phosphate. Reaction R01641 (MRY16398_08950, MRY16398_14530, tklB, MRY16398_20290, MRY16398_41650, MRY16398_41660), as in step 6 of module M00004.
12. D-Ribose 5-phosphate <=> D-Ribulose 5-phosphate. Reaction R01056 (rpiA), as in step 5 of module M00004.
13. From the product of step 11: D-Xylulose 5-phosphate <=> D-Ribulose 5-phosphate. Reaction R01529 (MRY16398_04090), as in step 4 of module M00004.
14. D-Ribulose 5-phosphate => D-Ribulose 1,5-bisphosphate. ATP + D-Ribulose 5-phosphate <=> ADP + D-Ribulose 1,5-bisphosphate (R01523, EC 2.7.1.19). Catalysed by phosphoribulokinase: prkB (MRY16398_04300).

## Reductive citrate cycle (Arnon-Buchanan cycle) (module M00173, partly present)
1. Acetyl-CoA <=> Pyruvate. Reaction R01196 (nifJ2, ydbK), as in the alternative to steps 1-3 of module M00307. Alternatively: Reaction R10866 (nifJ2, ydbK), as in the alternative to steps 1-3 of module M00307.
2. Pyruvate => Phosphoenolpyruvate. ATP + Pyruvate + H2O <=> AMP + Phosphoenolpyruvate + Orthophosphate (R00199, EC 2.7.9.2). Catalysed by pyruvate, water dikinase: MRY16398_23180.
3. Phosphoenolpyruvate => Oxaloacetate. Orthophosphate + Oxaloacetate <=> H2O + Phosphoenolpyruvate + CO2 (R00345, EC 4.1.1.31). Catalysed by phosphoenolpyruvate carboxylase: ppc (MRY16398_54920).
4. Oxaloacetate <=> (S)-Malate. Reaction R00342 (mdh), as in step 10 of module M00009.
5. (S)-Malate <=> Fumarate. Reaction R01082 (MRY16398_23870, MRY16398_32650, fumC), as in step 9 of module M00009.
6. Fumarate <=> Succinate. Reaction R02164 (MRY16398_05540, sdhA, sdhB, sdhC, sdhD, MRY16398_51010, MRY16398_51020, frdC, frdD), as in step 8 of module M00009.
7. Succinate <=> Succinyl-CoA. Reaction R00405 (sucD, sucC), as in step 7 of module M00009.
8. Succinyl-CoA <=> 2-Oxoglutarate. Reaction R01197. No gene is listed for this step.
9. 2-Oxoglutarate <=> Isocitrate. Reaction R00267 (MRY16398_21770), as in step 3 of module M00009.
10. Isocitrate => cis-Aconitate. Reaction R01900 (MRY16398_30520, acnB, MRY16398_46990), as in step 2 of module M00009.
11. cis-Aconitate => Citrate. Reaction R01325 (MRY16398_30520, acnB, MRY16398_46990), as in step 2 of module M00009.
12. Citrate => (3S)-Citryl-CoA. Reaction R01322. No gene is listed for this step.
13. (3S)-Citryl-CoA => Oxaloacetate + Acetyl-CoA. Reaction R00354. No gene is listed for this step.

## Formaldehyde assimilation, serine pathway (module M00346, partly present)
1. Glycine => L-Serine. 5,10-Methylenetetrahydrofolate + Glycine + H2O <=> Tetrahydrofolate + L-Serine (R00945, EC 2.1.2.1). Catalysed by glycine hydroxymethyltransferase: glyA (MRY16398_13510).
2. L-Serine => Hydroxypyruvate. Reaction R00588. No gene is listed for this step.
3. Hydroxypyruvate => D-Glycerate. D-Glycerate + NAD+ <=> Hydroxypyruvate + NADH + H+ (R01388, EC 1.1.1.29). Catalysed by glycerate dehydrogenase: MRY16398_44940.
4. D-Glycerate => 2-Phospho-D-glycerate. D-Glycerate + ATP <=> 2-Phospho-D-glycerate + ADP (R08572, EC 2.7.1.165). Catalysed by glycerate 2-kinase: MRY16398_p12280.
5. 2-Phospho-D-glycerate <=> Phosphoenolpyruvate. Reaction R00658 (eno), as in step 9 of module M00001.
6. Phosphoenolpyruvate => Oxaloacetate. Reaction R00345 (ppc), as in step 3 of module M00173.
7. Oxaloacetate <=> (S)-Malate. Reaction R00342 (mdh), as in step 10 of module M00009.
8. (S)-Malate => L-Malyl-CoA. Reaction R01256. No gene is listed for this step.
9. L-Malyl-CoA <=> Glyoxylate. Reaction R00473. No gene is listed for this step.
10. Glyoxylate => Glycine. Reaction R00588. No gene is listed for this step.

## Further reactions
Acetyl-CoA => Malonyl-CoA. ATP + Acetyl-CoA + HCO3- <=> ADP + Orthophosphate + Malonyl-CoA (R00742, EC 6.4.1.2). Catalysed by acetyl-CoA carboxylase, biotin carboxylase subunit: MRY16398_05190; acetyl-CoA carboxylase carboxyl transferase subunit alpha: accA (MRY16398_46140); acetyl-CoA carboxylase carboxyl transferase subunit beta: accD (MRY16398_15840); acetyl-CoA carboxylase biotin carboxyl carrier protein: MRY16398_05200, MRY16398_42080.
3-Hydroxypropionyl-CoA => Propenoyl-CoA. 3-Hydroxypropionyl-CoA <=> Propenoyl-CoA + H2O (R03045, EC 4.2.1.17). Catalysed by 3-hydroxyacyl-CoA dehydrogenase / enoyl-CoA hydratase / 3-hydroxybutyryl-CoA epimerase: fadJ (MRY16398_15660); 3-hydroxyacyl-CoA dehydrogenase / enoyl-CoA hydratase / 3-hydroxybutyryl-CoA epimerase / enoyl-CoA isomerase: fadB (MRY16398_53960).
Crotonoyl-CoA <=> (S)-3-Hydroxybutanoyl-CoA. (S)-3-Hydroxybutanoyl-CoA <=> Crotonoyl-CoA + H2O (R03026, EC 4.2.1.17). Catalysed by 3-hydroxyacyl-CoA dehydrogenase / enoyl-CoA hydratase / 3-hydroxybutyryl-CoA epimerase: fadJ; 3-hydroxyacyl-CoA dehydrogenase / enoyl-CoA hydratase / 3-hydroxybutyryl-CoA epimerase / enoyl-CoA isomerase: fadB.
(S)-3-Hydroxybutanoyl-CoA <=> Acetoacetyl-CoA. (S)-3-Hydroxybutanoyl-CoA + NAD+ <=> Acetoacetyl-CoA + NADH + H+ (R01975, EC 1.1.1.35). Catalysed by 3-hydroxyacyl-CoA dehydrogenase / enoyl-CoA hydratase / 3-hydroxybutyryl-CoA epimerase: fadJ; 3-hydroxyacyl-CoA dehydrogenase / enoyl-CoA hydratase / 3-hydroxybutyryl-CoA epimerase / enoyl-CoA isomerase: fadB.
Acetoacetyl-CoA <=> Acetyl-CoA. 2 Acetyl-CoA <=> CoA + Acetoacetyl-CoA (R00238, EC 2.3.1.9). Catalysed by acetyl-CoA C-acetyltransferase: yqeF (MRY16398_09670), MRY16398_28340.
Hydrogen peroxide => Oxygen. 2 Hydrogen peroxide <=> Oxygen + 2 H2O (R00009, EC 1.11.1.6). Catalysed by catalase: MRY16398_22510.
(S)-Malate <=> Pyruvate. (S)-Malate + NAD+ <=> Pyruvate + CO2 + NADH + H+ (R00214, EC 1.1.1.38). Catalysed by malate dehydrogenase (oxaloacetate-decarboxylating): maeA (MRY16398_28930), MRY16398_32670.
Acetate => Acetyl-CoA. ATP + Acetate + CoA <=> AMP + Diphosphate + Acetyl-CoA (R00235, EC 6.2.1.1). Catalysed by acetyl-CoA synthetase: acs (MRY16398_52230).
CO2 => Formate. CO2 + Hydrogen <=> Formate (R12754, EC 1.17.98.5). Catalysed by formate dehydrogenase (hydrogenase) / hydrogen-dependent carbon dioxide reductase: MRY16398_11080, fdhF (MRY16398_52170).
10-Formyltetrahydrofolate => 5,10-Methenyltetrahydrofolate. 5,10-Methenyltetrahydrofolate + H2O <=> 10-Formyltetrahydrofolate + H+ (R01655, EC 3.5.4.9). Catalysed by methylenetetrahydrofolate dehydrogenase (NADP+) / methenyltetrahydrofolate cyclohydrolase: folD (MRY16398_43110).
5,10-Methenyltetrahydrofolate => 5,10-Methylenetetrahydrofolate. 5,10-Methylenetetrahydrofolate + NADP+ <=> 5,10-Methenyltetrahydrofolate + NADPH (R01220, EC 1.5.1.5). Catalysed by methylenetetrahydrofolate dehydrogenase (NADP+) / methenyltetrahydrofolate cyclohydrolase: folD.
5,10-Methylenetetrahydrofolate => 5-Methyltetrahydrofolate. 5-Methyltetrahydrofolate + NAD+ <=> 5,10-Methylenetetrahydrofolate + NADH + H+ (R07168, EC 1.5.1.54). Catalysed by methylenetetrahydrofolate reductase (NADH): metF (MRY16398_55070).
2-Dehydro-3-deoxy-D-gluconate => 2-Dehydro-3-deoxy-6-phospho-D-gluconate. ATP + 2-Dehydro-3-deoxy-D-gluconate <=> ADP + 2-Dehydro-3-deoxy-6-phospho-D-gluconate (R01541, EC 2.7.1.45). Catalysed by 2-dehydro-3-deoxygluconokinase: MRY16398_01970, kdgK (MRY16398_02420).
Oxaloacetate => Phosphoenolpyruvate. ATP + Oxaloacetate <=> ADP + Phosphoenolpyruvate + CO2 (R00341, EC 4.1.1.49). Catalysed by phosphoenolpyruvate carboxykinase (ATP): pckA (MRY16398_03930).
(S)-Malate <=> Pyruvate + CO2. (S)-Malate + NADP+ <=> Pyruvate + CO2 + NADPH + H+ (R00216, EC 1.1.1.40). Catalysed by malate dehydrogenase (oxaloacetate-decarboxylating)(NADP+): MRY16398_14550.
D-Ribose 5-phosphate <=> 5-Phospho-alpha-D-ribose 1-diphosphate. ATP + D-Ribose 5-phosphate <=> AMP + 5-Phospho-alpha-D-ribose 1-diphosphate (R01049, EC 2.7.6.1). Catalysed by ribose-phosphate pyrophosphokinase: prs (MRY16398_04340), prs (MRY16398_31280).
(Z)-But-2-ene-1,2,3-tricarboxylate <=> (2S,3R)-3-Hydroxybutane-1,2,3-tricarboxylate. (2S,3R)-3-Hydroxybutane-1,2,3-tricarboxylate <=> (Z)-But-2-ene-1,2,3-tricarboxylate + H2O (R04425, EC 4.2.1.99). Catalysed by aconitate hydratase 2 / 2-methylisocitrate dehydratase: acnB, MRY16398_46990; aconitate hydratase A / 2-methylisocitrate dehydratase: MRY16398_30520.
(S)-3-Hydroxybutanoyl-CoA <=> Acetoacetyl-CoA. (S)-3-Hydroxybutanoyl-CoA + NADP+ <=> Acetoacetyl-CoA + NADPH + H+ (R01976, EC 1.1.1.157). Catalysed by 3-hydroxybutyryl-CoA dehydrogenase: MRY16398_28330.
2-Oxoglutarate => Succinyl-CoA. 2-Oxoglutarate + CoA + NAD+ <=> Succinyl-CoA + CO2 + NADH + H+ (R08549, EC 1.2.1.105). Catalysed by 2-oxoglutarate dehydrogenase E1 component: sucA; dihydrolipoyl dehydrogenase: lpdA; 2-oxoglutarate dehydrogenase E2 component (dihydrolipoamide succinyltransferase): sucB.
alpha-D-Glucose 6-phosphate <=> beta-D-Fructose 6-phosphate (R02740, EC 5.3.1.9). Catalysed by glucose-6-phosphate isomerase: pgi.
L-Serine => Ammonia + Pyruvate. L-Serine <=> Pyruvate + Ammonia (R00220, EC 4.3.1.17, 4.3.1.19). Catalysed by L-serine dehydratase: sdaB (MRY16398_10130), MRY16398_34600, MRY16398_53430; threonine dehydratase: ilvA (MRY16398_54710).
Formate => CO2. Formate + NAD+ <=> H+ + CO2 + NADH (R00519, EC 1.17.1.9). Catalysed by formate dehydrogenase major subunit: MRY16398_32180, fdoG (MRY16398_55880); formate dehydrogenase iron-sulfur subunit: MRY16398_55890; formate dehydrogenase subunit gamma: MRY16398_55900.
D-Gluconic acid => 6-Phospho-D-gluconate. ATP + D-Gluconic acid <=> ADP + 6-Phospho-D-gluconate (R01737, EC 2.7.1.12). Catalysed by gluconokinase: idnK (MRY16398_03020), gntK (MRY16398_03640).
Formaldehyde => Formate. S-Formylglutathione + H2O <=> Formate + Glutathione (R00527, EC 3.1.2.12). Catalysed by S-formylglutathione hydrolase: MRY16398_17070.
Formaldehyde => Formate. S-(Hydroxymethyl)glutathione + NAD+ <=> S-Formylglutathione + NADH + H+ (R06983, EC 1.1.1.284). Catalysed by S-(hydroxymethyl)glutathione dehydrogenase / alcohol dehydrogenase: MRY16398_29830.
D-Glucono-1,5-lactone => D-Gluconic acid. D-Glucono-1,5-lactone + H2O <=> D-Gluconic acid (R01519, EC 3.1.1.17). Catalysed by gluconolactonase: MRY16398_01680.

## Modules complete in this genome
Serine biosynthesis, glycerate-3P => serine (M00020)
Cysteine biosynthesis, serine => cysteine (M00021)
Citrate cycle, first carbon oxidation, oxaloacetate => 2-oxoglutarate (M00010)
Citrate cycle, second carbon oxidation, 2-oxoglutarate => oxaloacetate (M00011)
Glyoxylate cycle (M00012)
Glycolysis, core module involving three-carbon compounds (M00002)
Pentose phosphate pathway (Pentose phosphate cycle) (M00004)
PRPP biosynthesis, ribose-5P => PRPP (M00005)
Pentose phosphate pathway, oxidative phase, glucose-6P => ribulose-5P (M00006)
Glycolysis (Embden-Meyerhof pathway), glucose => pyruvate (M00001)
Pentose phosphate pathway, non-oxidative phase, fructose-6P => ribose-5P (M00007)
Entner-Doudoroff pathway, glucose-6P => glyceraldehyde-3P + pyruvate (M00008)
Citrate cycle (TCA cycle, Krebs cycle) (M00009)
Glycine cleavage system (M00621)
Phosphate acetyltransferase-acetate kinase pathway, acetyl-CoA => acetate (M00579)
CAM (Crassulacean acid metabolism), dark (M00168)
Pyruvate oxidation, pyruvate => acetyl-CoA (M00307)
